One subsystem of Generated from BioCyc Pathway/Genome Database (bernardnguyen/RetSynth), a genome-scale metabolic model of an organism or community that the file does not name: 3 reactions.

- cinchonidine + cinchonine + 2 NADP+ <=> 2 cinchoninone + 2 NADPH + 4 H+ in the CCO-CYTOSOL. RXN-9211 (EC 1.1.1.-), encoded by () or ().
- quinine + quinidine + 2 NADP+ <=> 2 quinidinone + 2 NADPH + 4 H+ in the CCO-CYTOSOL. RXN-9212 (EC 1.1.1.-), no gene assigned.
- corynantheal + an oxidized electron acceptor => cinchoninone + a reduced electron acceptor in the CCO-CYTOSOL. rxn12135, no gene assigned.

Subsystem: cinchona alkaloids biosynthesis